One subsystem of AGORA2 Salmonella enterica subsp enterica serovar Heidelberg str B182, a genome-scale metabolic model of Salmonella enterica subsp enterica serovar Heidelberg str B182, version 2.01: 84 reactions and 68 genes.

reaction | equation | compartment | EC | gene rule | PMID
2,3-Cyclic UMP 3-nucleotidohydrolase | 2,3-cyclic UMP(1-) + H2O → 3-UMP(2-) + H+ | cytosol | 3.1.4.16 | SU5_RS02605 or WP_000589397.1 | -
2,3-Cyclic CMP 3-nucleotidohydrolase | 2,3-Cyclic CMP + H2O → 3-cmp + H+ | cytosol | 3.1.4.16 | SU5_RS02605 or WP_000589397.1 | -
2,3-Cyclic AMP 3-nucleotidohydrolase | 2,3-Cyclic AMP + H2O → 3-AMP(2-) + H+ | cytosol | 3.1.4.16 | SU5_RS02605 or WP_000589397.1 | -
2,3-Cyclic GMP 3-nucleotidohydrolase | 2,3-Cyclic GMP + H2O → 3-GMP + H+ | cytosol | 3.1.4.16 | WP_000589397.1 or SU5_RS02605 | -
Adenylate Kinase | AMP + ATP ⇌ 2 ADP | cytosol | 2.7.4.3 | 1160717.4.1265_17.peg | -
Adentylate Kinase (GTP) | AMP + GTP ⇌ ADP + GDP | cytosol | 2.7.4.10, 2.7.4.4 | 1160717.4.1265_17.peg | -
Adenylate Cyclase | ATP → 3,5-cyclic AMP(1-) + Diphosphate | cytosol | 4.6.1.1 | (SU5_RS19615 or WP_000281718.1 or SU5_RS00315) or (SU5_RS19615 or WP_000281718.1 or SU5_RS00315) | -
3, 5-Cyclic-Nucleotide Phosphodiesterase | 3,5-cyclic AMP(1-) + H2O → AMP + H+ | cytosol | 3.1.4.17, 3.1.4.53 | SU5_RS19520 | -
ADPribose Diphosphatase | ADPribose + H2O → AMP + 2 H+ + alpha-D-Ribose 5-phosphate | cytosol | 3.6.1.13 | SU5_RS19530 | -
AMP nucleosidase | AMP + H2O → Adenine + alpha-D-Ribose 5-phosphate | cytosol | 3.2.2.4 | SU5_RS13885 or WP_000428191.1 | -
Purine-Nucleoside Phosphorylase (Adenosine) | Adenosine + phosphate ⇌ Adenine + alpha-D-Ribose 1-phosphate | cytosol | 2.4.2.1 | SU5_RS03350 or SU5_RS16065 or (WP_001119748.1 or WP_000224870.1) | -
Purine-Nucleoside Phosphorylase (Xanthosine) | phosphate + xanthosine ⇌ alpha-D-Ribose 1-phosphate + Xanthine | cytosol | 2.4.2.-, 2.4.2.1 | SU5_RS03350 or SU5_RS16065 or (WP_001119748.1 or WP_000224870.1) | -
Ap4A hydrolase | P(1),P(4)-bis(5-adenosyl) tetraphosphate(4-) + H2O → 2 ADP + 2 H+ | cytosol | 3.6.1.41 | SU5_RS03940 | -
3, 5-Bisphosphate Nucleotidase | H2O + adenosine 3,5-bismonophosphate(4-) → AMP + phosphate | cytosol | 3.1.3.7, 3.1.3.97 | SU5_RS02610 | -
3,5-Cyclic-nucleotide 5-nucleotidohydrolase | 3,5-Cyclic nucleotide + H2O ⇌ Nucleoside 5-phosphate | cytosol | - | SU5_RS19520 | -
ATPcytidine 5-Phosphotransferase | ATP + Cytidine → ADP + CMP + H+ | cytosol | 2.7.1.213, 2.7.1.48 | SU5_RS14465 or WP_000132082.1 or (WP_000806780.1 or SU5_RS18410) | -
cytidine kinase (GTP) | Cytidine + GTP → CMP + GDP + H+ | cytosol | 2.7.1.213, 2.7.1.48 | SU5_RS14465 or WP_000132082.1 or (SU5_RS18410 or WP_000806780.1) | -
Cytidylate Kinase (CMP) | ATP + CMP ⇌ ADP + CDP | cytosol | 2.7.4.14, 2.7.4.25 | SU5_RS08610 or WP_000125007.1 | -
adenylate kinase (CTP) | AMP + CTP ⇌ ADP + CDP | cytosol | - | 1160717.4.1265_17.peg | -
Nucleoside-Diphosphate Kinase (ATP:CDP) | ATP + CDP ⇌ ADP + CTP | cytosol | 2.7.4.6 | SU5_RS16570 or WP_000963846.1 | -
dCTP deaminase | CTP + H2O + H+ → Ammonium + UTP | cytosol | 3.5.4.13 | WP_001234783.1 or SU5_RS14460 | -
CTP Synthase (NH3) | ATP + Ammonium + UTP → ADP + CTP + 2 H+ + phosphate | cytosol | 6.3.4.2 | SU5_RS18245 or (SU5_RS20015 or WP_000207660.1) | -
ribonucleoside-triphosphate reductase (CTP) | CTP + Reduced thioredoxin → dCTP + H2O + Oxidized thioredoxin | cytosol | 1.17.4.2 | SU5_RS02750 | -
adenylate kinase (dCTP) | AMP + dCTP ⇌ ADP + dCDP | cytosol | - | 1160717.4.1265_17.peg | -
Cytidylate Kinase (dCMP) | ATP + dCMP ⇌ ADP + dCDP | cytosol | 2.7.4.13, 2.7.4.14, 2.7.4.25 | SU5_RS08610 or WP_000125007.1 | -
Nucleoside-Diphosphate Kinase (ATP:dCDP) | ATP + dCDP ⇌ ADP + dCTP | cytosol | 2.7.4.6 | SU5_RS16570 or WP_000963846.1 | -
dCTP deaminase | dCTP + H2O + H+ → dUTP + Ammonium | cytosol | 3.5.4.13 | SU5_RS14460 or WP_001234783.1 | -
adenylate kinase (dUTP) | AMP + dUTP ⇌ ADP + dUDP | cytosol | - | 1160717.4.1265_17.peg | -
Nucleoside-Diphosphate Kinase (ATP:dUDP) | ATP + dUDP ⇌ ADP + dUTP | cytosol | 2.7.4.6 | SU5_RS16570 or WP_000963846.1 | -
ATP:dUMP Phosphotransferase | ATP + dUMP ⇌ ADP + dUDP | cytosol | 3.2.1.18 | SU5_RS22270 or WP_000046966.1 | -
UTPcytidine 5-phosphotransferase | Cytidine + UTP → CMP + H+ + UDP | cytosol | 2.7.1.48 | SU5_RS14465 or WP_000132082.1 or (WP_000806780.1 or SU5_RS18410) | -
Nucleoside-Diphosphate Kinase (ATP:UDP) | ATP + UDP ⇌ ADP + UTP | cytosol | 2.7.4.6 | 1160717.4.3349_16.peg | -
ribonucleoside-triphosphate reductase (UTP) | Reduced thioredoxin + UTP → dUTP + H2O + Oxidized thioredoxin | cytosol | 1.17.4.2 | SU5_RS02750 | -
Uridine triphosphate:AMP phosphotransferase | AMP + UTP ⇌ ADP + UDP | cytosol | 2.7.4.10 | 1160717.4.1265_17.peg | -
Ribonucleoside-Diphosphate Reductase (CDP) | CDP + Reduced thioredoxin → dCDP + H2O + Oxidized thioredoxin | cytosol | 1.17.4.1 | SU5_RS15255 or (SU5_RS17500 and SU5_RS17510 and SU5_RS17505) or SU5_RS15250 | -
Deoxyguanylate Kinase (dGMP:ATP) | ATP + dGMP ⇌ ADP + dGDP | cytosol | 2.7.4.12, 2.7.4.13, 2.7.4.8 | (SU5_RS22270 or WP_000046966.1) or (WP_000046966.1 or SU5_RS22270) | -
adenylate kinase (dGTP) | AMP + dGTP ⇌ ADP + dGDP | cytosol | - | 1160717.4.1265_17.peg | -
Nucleoside-Diphosphate Kinase (ATP:dGDP) | ATP + dGDP ⇌ ADP + dGTP | cytosol | 2.7.4.6 | SU5_RS16570 or WP_000963846.1 | -
Nucleoside triphosphate tripolyhydrolase | dGTP + H2O → Deoxyguanosine + triphosphate(5-) | cytosol | 3.1.5.1 | WP_000146450.1 | -
adenylate kinase (Inorganic triphosphate) | AMP + triphosphate(5-) ⇌ ADP + Diphosphate | cytosol | 2.7.4.3 | SU5_RS23710 or WP_001220237.1 or SU5_RS06320 | -
Deoxyuridine Kinase (ATP:Deoxyuridine) | ATP + Deoxyuridine → ADP + dUMP + H+ | cytosol | 2.7.1.145, 2.7.1.21 | WP_001173663.1 | -
Thymidylate Synthase | dUMP + 5,10-Methylenetetrahydrofolate → 7,8-Dihydrofolate + dTMP | cytosol | 2.1.1.45 | 1160717.4.3762_20.peg | -
DTMP Kinase | ATP + dTMP → ADP + dTDP | cytosol | 2.7.4.12, 2.7.4.13, 2.7.4.9 | WP_000535396.1 or SU5_RS09775 | -
adenylate kinase (dTTP) | AMP + dTTP ⇌ ADP + dTDP | cytosol | - | 1160717.4.1265_17.peg | -
Nucleoside-Diphosphate Kinase (ATP:dTDP) | ATP + dTDP ⇌ ADP + dTTP | cytosol | 2.7.4.6 | SU5_RS16570 or WP_000963846.1 | -
Deoxyuridine Phosphorylase | Deoxyuridine + phosphate ⇌ 2-Deoxy-D-ribose 1-phosphate + uracil | cytosol | 2.4.2.1, 2.4.2.2, 2.4.2.3, 2.4.2.4 | SU5_RS03350 or (WP_000224870.1 or WP_001119748.1) | -
guanosine-5-triphosphate,3-diphosphate diphosphatase | Guanosine 3-diphosphate 5-triphosphate + H2O → H+ + phosphate + Guanosine 3,5-bis(diphosphate) | cytosol | 3.6.1.40 | WP_001089451.1 or SU5_RS00190 | -
guanosine-3,5-bis(diphosphate) 3-diphosphatase | H2O + Guanosine 3,5-bis(diphosphate) → GDP + Diphosphate | cytosol | 3.1.7.2 | SU5_RS22280 or SU5_RS18310 | -
Inosine hydrolase | H2O + Inosine → Hypoxanthine + D-ribose | cytosol | 3.2.2.8 | SU5_RS03755 | -
Nucleoside-Diphosphate Kinase (ATP:GDP) | ATP + GDP ⇌ ADP + GTP | cytosol | 2.7.4.6 | SU5_RS16570 or WP_000963846.1 | -
Nucleoside-Diphosphate Kinase (ATP:DIDP) | ATP + dIDP ⇌ ADP + dITP(4-) | cytosol | 2.7.4.6 | WP_000963846.1 | -
ATP:nucleoside-phosphate phosphotransferase | ATP + Nucleoside phosphate ⇌ ADP + Nucleoside diphosphate | cytosol | - | WP_000046966.1 or SU5_RS22270 | -
5-Nucleotidase (dAMP) | dAMP(2-) + H2O → 2-deoxyadenosine + phosphate | cytosol | 3.1.3.5, 3.1.3.89 | SU5_RS01120 or SU5_RS06355 | -
Deoxyadenosine Deaminase | 2-deoxyadenosine + H2O + H+ → Deoxyinosine + Ammonium | cytosol | 3.5.4.4 | WP_000565565.1 or SU5_RS11135 | -
5-Nucleotidase (AMP) | AMP + H2O → Adenosine + phosphate | cytosol | 3.1.3.5 | SU5_RS01120 or SU5_RS06355 | -
Adenosine Kinase | Adenosine + ATP → ADP + AMP + H+ | cytosol | 2.7.1.20, 2.7.1.74 | WP_001270913.1 or SU5_RS04205 | -
5-Nucleotidase (dGMP) | dGMP + H2O → Deoxyguanosine + phosphate | cytosol | 3.1.3.5, 3.1.3.89 | SU5_RS06355 or SU5_RS01120 | -
3, 5-Cyclic-Nucleotide Phosphodiesterase | 3,5-cyclic GMP(1-) + H2O → GMP + H+ | cytosol | 3.1.4.17, 3.1.4.35 | SU5_RS19520 | -
Guanylate Kinase (GMP:ATP) | ATP + GMP ⇌ ADP + GDP | cytosol | 2.7.4.8 | (SU5_RS22270 or WP_000046966.1) or (SU5_RS22270 or WP_000046966.1) | -
guanylate kinase (GMPdATP) | dATP + GMP ⇌ dADP + GDP | cytosol | 2.7.4.8 | SU5_RS22270 or WP_000046966.1 | -
adenylate kinase (dATP) | AMP + dATP ⇌ ADP + dADP | cytosol | - | 1160717.4.1265_17.peg | -
Nucleoside-Diphosphate Kinase (ATP:dADP) | ATP + dADP ⇌ ADP + dATP | cytosol | 2.7.4.6 | SU5_RS16570 or WP_000963846.1 | -
ATP:AMP Phosphotransferase Ec:2.7.4.11 | ATP + dAMP(2-) ⇌ ADP + dADP | cytosol | 2.7.4.11 | SU5_RS23710 or SU5_RS06320 or WP_001220237.1 | -
GMP Reductase | GMP + 2 H+ + NADPH → IMP + NADP+ + Ammonium | cytosol | 1.7.1.7 | 1160717.4.842.peg | -
Adenylosuccinate Synthase | L-aspartate + GTP + IMP → N6-(1,2-Dicarboxyethyl)-AMP + GDP + 2 H+ + phosphate | cytosol | 6.3.4.4 | 1160717.4.470.peg or 1160717.4.471.peg or 1160717.4.472.peg | -
IMP Dehydrogenase | H2O + IMP + NAD+ → H+ + NADH + Xanthosine 5-phosphate | cytosol | 1.1.1.205 | 1160717.4.3332_19.peg | -
GMP Synthase | ATP + L-glutamine + H2O + Xanthosine 5-phosphate → AMP + L-glutamate + GMP + 2 H+ + Diphosphate | cytosol | 6.3.5.2 | 1160717.4.3333_17.peg | -
5-Nucleotidase (GMP) | GMP + H2O → Guanosine + phosphate | cytosol | 3.1.3.5 | SU5_RS06355 or SU5_RS01120 | -
Guanosine ribohydrolase | Guanosine + H2O → Guanine + D-ribose | cytosol | 3.2.2.1 | SU5_RS03755 | -
guanosine kinase | ATP + Guanosine → ADP + GMP + H+ | cytosol | 2.7.1.73 | SU5_RS06340 | -
Guanosine Aminohydrolase | Guanosine + H2O + H+ ⇌ Ammonium + xanthosine | cytosol | 3.5.4.15 | SU5_RS14245 | -
Xanthosine hydrolase | H2O + xanthosine → D-ribose + Xanthine | cytosol | 3.2.2.8 | SU5_RS03755 | -
5-Nucleotidase (XMP) | H2O + Xanthosine 5-phosphate → phosphate + xanthosine | cytosol | 3.1.3.5 | SU5_RS01120 or SU5_RS06355 | -
Ribonucleoside-Diphosphate Reductase (ADP) | ADP + Reduced thioredoxin → dADP + H2O + Oxidized thioredoxin | cytosol | 1.17.4.1 | SU5_RS15255 or (SU5_RS17505 and SU5_RS17510 and SU5_RS17500) or SU5_RS15250 | -
Ribonucleoside-Diphosphate Reductase (GDP) | GDP + Reduced thioredoxin → dGDP + H2O + Oxidized thioredoxin | cytosol | 1.17.4.1 | SU5_RS15255 or (SU5_RS17510 and SU5_RS17500 and SU5_RS17505) or SU5_RS15250 | -
Ribonucleoside-Diphosphate Reductase (UDP) | Reduced thioredoxin + UDP → dUDP + H2O + Oxidized thioredoxin | cytosol | 1.17.4.1 | SU5_RS15255 or (SU5_RS17510 and SU5_RS17500 and SU5_RS17505) or SU5_RS15250 | -
ribonucleoside-triphosphate reductase (ATP) | ATP + Reduced thioredoxin → dATP + H2O + Oxidized thioredoxin | cytosol | 1.17.4.2 | SU5_RS02750 | -
ribonucleoside-triphosphate reductase (GTP) | GTP + Reduced thioredoxin → dGTP + H2O + Oxidized thioredoxin | cytosol | 1.17.4.2 | SU5_RS02750 | -
Sulfate Adenylyltransferase | ATP + H+ + sulfate → 5-adenylyl sulfate(2-) + Diphosphate | cytosol | 2.7.7.4 | 1160717.4.3674_9.peg or 1160717.4.3675_10.peg | -
Adenylyl-Sulfate Kinase | 5-adenylyl sulfate(2-) + ATP → ADP + H+ + Phosphoadenosine phosphosulfate | cytosol | 2.7.1.25 | 1160717.4.3673.peg | -
Thymidine Kinase (ATP:Thymidine) | ATP + Thymidine → ADP + dTMP + H+ | cytosol | 2.7.1.145, 2.7.1.21 | WP_001173663.1 | -
UMP Kinase | ATP + UMP ⇌ ADP + UDP | cytosol | 2.7.4.14, 2.7.4.22, 2.7.4.4 | (SU5_RS23710 or SU5_RS06320 or WP_001220237.1) or (WP_000046966.1 or SU5_RS22270) | -
ITPcytidine 5-phosphotransferase | Cytidine + ITP(3-) → CMP + H+ + IDP(3-) | cytosol | 2.7.4.14 | (SU5_RS08610 or WP_000125007.1) or (WP_000806780.1 or SU5_RS18410) | -
Nucleoside-Diphosphate Kinase (ATP:IDP) | ATP + IDP(3-) ⇌ ADP + ITP(3-) | cytosol | 2.7.4.6 | SU5_RS16570 or WP_000963846.1 | -

Genes: SU5_RS02605, WP_000589397.1, 1160717.4.1265_17.peg, SU5_RS23710, WP_001220237.1, SU5_RS06320, SU5_RS19615, WP_000281718.1, SU5_RS00315, WP_001270913.1, SU5_RS04205, SU5_RS19530, 1160717.4.3673.peg, 1160717.4.470.peg, 1160717.4.471.peg, 1160717.4.472.peg, SU5_RS13885, WP_000428191.1, SU5_RS03940, SU5_RS02610, SU5_RS19520, SU5_RS18245, SU5_RS20015, WP_000207660.1, SU5_RS14465, WP_000132082.1, WP_000806780.1, SU5_RS18410, SU5_RS08610, WP_000125007.1, WP_000565565.1, SU5_RS11135, SU5_RS14460, WP_001234783.1, SU5_RS22270, WP_000046966.1, WP_000535396.1, SU5_RS09775, WP_001173663.1, SU5_RS03350, WP_000224870.1, WP_001119748.1, 1160717.4.842.peg, 1160717.4.3333_17.peg, SU5_RS03755, SU5_RS06340, WP_001089451.1, SU5_RS00190, 1160717.4.3332_19.peg, SU5_RS16570, WP_000963846.1, 1160717.4.3349_16.peg, SU5_RS01120, SU5_RS06355, WP_000146450.1, SU5_RS22280, SU5_RS18310, SU5_RS16065, SU5_RS15255, SU5_RS17505, SU5_RS17510, SU5_RS17500, SU5_RS15250, SU5_RS02750, 1160717.4.3674_9.peg, 1160717.4.3675_10.peg, 1160717.4.3762_20.peg, SU5_RS14245

Subsystem: Nucleotide interconversion